iIT341_20260219_9430 (ranaabarghout/kinGEMs): Cofactor and Prosthetic Group Biosynthesis
Organism: Helicobacter pylori 26695
66 reactions and 50 genes.
The model file names no subsystems; reactions are grouped by the subsystem or pathway that their identifiers have in BiGG, VMH, KEGG or MetaCyc, so a group may be only a fragment of its pathway.

reaction | equation | compartment | EC | gene rule | PMID
DB4PS: 3,4-Dihydroxy-2-butanone-4-phosphate synthase | D-Ribulose 5-phosphate -> 3,4-dihydroxy-2-butanone 4-phosphate + Formate + H+ | cytosol | 4.1.99.12 | HP0804 | -
RBFSa: Riboflavin synthase | 4-(1-D-Ribitylamino)-5-aminouracil + 3,4-dihydroxy-2-butanone 4-phosphate -> 6,7-Dimethyl-8-(1-D-ribityl)lumazine + 2 H2O + Phosphate | cytosol | 2.5.1.9, 2.5.1.78 | ribH [HP0002] and HP1574 | -
RBFSb: Riboflavin synthase | 2 6,7-Dimethyl-8-(1-D-ribityl)lumazine -> 4-(1-D-Ribitylamino)-5-aminouracil + Riboflavin | cytosol | 2.5.1.9 | ribH [HP0002] and HP1574 | -
RBFK: Riboflavin kinase | ATP + Riboflavin -> ADP + FMN + H+ | cytosol | 2.7.1.26 | HP1087 | -
FMNRx2: FMN reductase | FMN + H+ + Nicotinamide adenine dinucleotide phosphate - reduced -> Reduced FMN + Nicotinamide adenine dinucleotide phosphate | cytosol | 1.5.1.38, 1.5.1.39, 1.5.1.- | HP0642 and HP1161 | - Closed in the default model.
FMNAT: FMN adenylyltransferase | ATP + FMN + H+ -> Flavin adenine dinucleotide oxidized + Diphosphate | cytosol | 2.7.7.2 | HP1087 | -
ADCL: 4-aminobenzoate synthase | 4-amino-4-deoxychorismate -> 4-Aminobenzoate + H+ + Pyruvate | cytosol | 4.1.3.38 | HP0587 | -
DXPS: 1-deoxy-D-xylulose 5-phosphate synthase | Glyceraldehyde 3-phosphate + H+ + Pyruvate -> CO2 + 1-deoxy-D-xylulose 5-phosphate | cytosol | 2.2.1.7 | HP0354 | -
DXPRIi: 1-deoxy-D-xylulose reductoisomerase | 1-deoxy-D-xylulose 5-phosphate + H+ + Nicotinamide adenine dinucleotide phosphate - reduced -> 2-C-methyl-D-erythritol 4-phosphate + Nicotinamide adenine dinucleotide phosphate | cytosol | 1.1.1.267 | HP0216 | -
MEPCT: 2-C-methyl-D-erythritol 4-phosphate cytidylyltransferase | 2-C-methyl-D-erythritol 4-phosphate + CTP + H+ -> 4-(cytidine 5'-diphospho)-2-C-methyl-D-erythritol + Diphosphate | cytosol | 2.7.7.60 | ispDF [HP1020] | -
CDPMEK: 4-(cytidine 5'-diphospho)-2-C-methyl-D-erythritol kinase | 4-(cytidine 5'-diphospho)-2-C-methyl-D-erythritol + ATP -> 2-phospho-4-(cytidine 5'-diphospho)-2-C-methyl-D-erythritol + ADP + H+ | cytosol | 2.7.1.148 | HP1443 | -
MECDPS: 2-C-methyl-D-erythritol 2,4-cyclodiphosphate synthase | 2-phospho-4-(cytidine 5'-diphospho)-2-C-methyl-D-erythritol -> 2-C-methyl-D-erythritol 2,4-cyclodiphosphate + CMP | cytosol | 4.6.1.12 | ispDF [HP1020] | -
DHFS: Dihydrofolate synthase | ATP + Dihydropteroate + L-Glutamate -> ADP + 7,8-Dihydrofolate + H+ + Phosphate | cytosol | 6.3.2.12, 6.3.2.17 | HP1545 | -
DHFR: Dihydrofolate reductase | 7,8-Dihydrofolate + H+ + Nicotinamide adenine dinucleotide phosphate - reduced -> Nicotinamide adenine dinucleotide phosphate + 5,6,7,8-Tetrahydrofolate | cytosol | 1.5.1.3 | - | -
APRAUR: 5-amino-6-(5-phosphoribosylamino)uracil reductase | 5-Amino-6-(5'-phosphoribosylamino)uracil + H+ + Nicotinamide adenine dinucleotide phosphate - reduced -> 5-Amino-6-(5'-phosphoribitylamino)uracil + Nicotinamide adenine dinucleotide phosphate | cytosol | 1.1.1.193 | HP1505 | -
PMDPHT: Pyrimidine phosphatase | 5-Amino-6-(5'-phosphoribitylamino)uracil + H2O -> 4-(1-D-Ribitylamino)-5-aminouracil + Phosphate | cytosol | 3.1.3.104, 3.1.3.- | - | -
ASP1DC: Aspartate 1-decarboxylase | L-Aspartate + H+ -> Beta-Alanine + CO2 | cytosol | 4.1.1.15, 4.1.1.11 | HP0034 | -
PANTS: Pantothenate synthase | Beta-Alanine + ATP + (R)-Pantoate -> AMP + H+ + (R)-Pantothenate + Diphosphate | cytosol | 6.3.2.1 | panC [HP0006] | -
PNTK: Pantothenate kinase | ATP + (R)-Pantothenate -> D-4'-Phosphopantothenate + ADP + H+ | cytosol | 2.7.1.33 | - | -
PPNCL2: Phosphopantothenate-cysteine ligase | D-4'-Phosphopantothenate + CTP + L-Cysteine -> N-((R)-4-Phosphopantothenoyl)-L-cysteine + CMP + H+ + Diphosphate | cytosol | 6.3.2.5 | - | -
PPCDC: Phosphopantothenoylcysteine decarboxylase | N-((R)-4-Phosphopantothenoyl)-L-cysteine + H+ -> CO2 + Pantetheine 4'-phosphate | cytosol | 4.1.1.36 | - | -
PTPATi: Pantetheine-phosphate adenylyltransferase | ATP + H+ + Pantetheine 4'-phosphate -> Dephospho-CoA + Diphosphate | cytosol | 2.7.7.3 | coaD [HP1475] | -
DPCOAK: Dephospho-CoA kinase | ATP + Dephospho-CoA -> ADP + Coenzyme A + H+ | cytosol | 2.7.1.24 | coaE [HP0831] | -
DMPPS: 1-hydroxy-2-methyl-2-(E)-butenyl 4-diphosphate reductase (dmpp) | 1-hydroxy-2-methyl-2-(E)-butenyl 4-diphosphate + H+ + Nicotinamide adenine dinucleotide - reduced -> Dimethylallyl diphosphate + H2O + Nicotinamide adenine dinucleotide | cytosol | 1.17.1.2 | ispH [HP0400] | -
DMATT: Dimethylallyltranstransferase | Dimethylallyl diphosphate + Isopentenyl diphosphate -> Geranyl diphosphate + Diphosphate | cytosol | 2.5.1.1 | HP0929 | -
GRTT: Geranyltranstransferase | Geranyl diphosphate + Isopentenyl diphosphate -> Farnesyl diphosphate + Diphosphate | cytosol | 2.5.1.10 | HP0929 | -
OCTDPS: Octaprenyl pyrophosphate synthase | Farnesyl diphosphate + 5 Isopentenyl diphosphate -> All-trans-Octaprenyl diphosphate + 5 Diphosphate | cytosol | 2.5.1.90 | HP0240 | -
HBZOPT: Hydroxybenzoate octaprenyltransferase | 4-Hydroxybenzoate + All-trans-Octaprenyl diphosphate -> 3-Octaprenyl-4-hydroxybenzoate + Diphosphate | cytosol | 2.5.1.39 | ubiA [HP1360] | -
OPHBDC: Octaprenyl-hydroxybenzoate decarboxylase | 3-Octaprenyl-4-hydroxybenzoate + H+ -> 2-Octaprenylphenol + CO2 | cytosol | 4.1.1.98 | HP0396 | -
UDCPDPS: Undecaprenyl diphosphate synthase | Farnesyl diphosphate + 8 Isopentenyl diphosphate -> 8 Diphosphate + Undecaprenyl diphosphate | cytosol | 2.5.1.31 | HP1221 | -
CHCOAL: 6-carboxyhexanoate-CoA ligase | ATP + Coenzyme A + Pimelate -> AMP + Pimeloyl-CoA + Diphosphate | cytosol | 6.2.1.14 | - | -
AOXSr: 8-amino-7-oxononanoate synthase | L-Alanine + H+ + Pimeloyl-CoA -> 8-Amino-7-oxononanoate + CO2 + Coenzyme A | cytosol | 2.3.1.47 | HP0598 | -
AMAOTr: Adenosylmethionine-8-amino-7-oxononanoate transaminase | 8-Amino-7-oxononanoate + S-Adenosyl-L-methionine -> S-Adenosyl-4-methylthio-2-oxobutanoate + 7,8-Diaminononanoate | cytosol | 2.6.1.62 | HP0976 | -
DBTS: Dethiobiotin synthase | ATP + CO2 + 7,8-Diaminononanoate -> ADP + Dethiobiotin + 3 H+ + Phosphate | cytosol | 6.3.3.3 | HP0029 | -
BTS2: Biotin synthase (ala-L producing) | L-Cysteine + Dethiobiotin -> L-Alanine + Biotin + 2 H+ | cytosol | - | HP1406 | -
GTPCI: GTP cyclohydrolase I | GTP + H2O -> 2-Amino-4-hydroxy-6-(erythro-1,2,3-trihydroxypropyl)dihydropteridine triphosphate + Formate + H+ | cytosol | 3.5.4.16 | folE [HP0928] | -
DNTPPA: Dihydroneopterin triphosphate pyrophosphatase | 2-Amino-4-hydroxy-6-(erythro-1,2,3-trihydroxypropyl)dihydropteridine triphosphate + H2O -> Dihydroneopterin monophosphate + H+ + Diphosphate | cytosol | 3.6.1.67 | HP1228 | -
DNMPPA: Dihydroneopterin monophosphate dephosphorylase | Dihydroneopterin monophosphate + H2O -> Dihydroneopterin + Phosphate | cytosol | 3.6.1.- | HP1228 | -
HETZK: Hydroxyethylthiazole kinase | 4-Methyl-5-(2-hydroxyethyl)-thiazole + ATP -> 4-Methyl-5-(2-phosphoethyl)-thiazole + ADP + H+ | cytosol | 2.7.1.50 | HP0845 | -
TMPPP: Thiamine-phosphate diphosphorylase | 2-Methyl-4-amino-5-hydroxymethylpyrimidine diphosphate + 4-Methyl-5-(2-phosphoethyl)-thiazole + H+ -> Diphosphate + Thiamin monophosphate | cytosol | 2.5.1.3 | thiE [HP0843] | -
MOHMT: 3-methyl-2-oxobutanoate hydroxymethyltransferase | 3-Methyl-2-oxobutanoate + H2O + 5,10-Methylenetetrahydrofolate -> 2-Dehydropantoate + 5,6,7,8-Tetrahydrofolate | cytosol | 2.1.2.11 | panB [HP1058] | -
DPR: 2-dehydropantoate 2-reductase | 2-Dehydropantoate + H+ + Nicotinamide adenine dinucleotide phosphate - reduced -> Nicotinamide adenine dinucleotide phosphate + (R)-Pantoate | cytosol | 1.1.1.169 | - | -
ICHORS: Isochorismate synthase | Chorismate -> Isochorismate | cytosol | 5.4.4.2 | - | -
SHCHCS2: 2-succinyl-6-hydroxy-2,4-cyclohexadiene 1-carboxylate synthase | Isochorismate + Succinate semialdehyde-thiamin diphosphate anion -> 2-Succinyl-6-hydroxy-2,4-cyclohexadiene-1-carboxylate + Pyruvate + Thiamine diphosphate | cytosol | - | - | -
SUCBZS: O-succinylbenzoate-CoA synthase | 2-Succinyl-6-hydroxy-2,4-cyclohexadiene-1-carboxylate -> H2O + O-Succinylbenzoate | cytosol | 4.2.1.113 | - | -
SUCBZL: O-succinylbenzoate-CoA ligase | ATP + Coenzyme A + O-Succinylbenzoate -> AMP + Diphosphate + O-Succinylbenzoyl-CoA | cytosol | 6.2.1.26 | - | -
NPHS: Naphthoate synthase | O-Succinylbenzoyl-CoA -> Coenzyme A + 1,4-Dihydroxy-2-naphthoate | cytosol | 4.1.3.36 | - | -
OXGDC2: 2-oxoglutarate decarboxylase | 2-Oxoglutarate + H+ + Thiamine diphosphate -> CO2 + Succinate semialdehyde-thiamin diphosphate anion | cytosol | 4.1.1.71 | - | -
NADK: NAD kinase | ATP + Nicotinamide adenine dinucleotide -> ADP + H+ + Nicotinamide adenine dinucleotide phosphate | cytosol | 2.7.1.23 | HP1394 | -
NADS1: NAD synthase (nh3) | ATP + Deamino-NAD+ + Ammonium -> AMP + H+ + Nicotinamide adenine dinucleotide + Diphosphate | cytosol | 6.3.5.1, 6.3.1.5 | HP0329 | -
IPDPS: 1-hydroxy-2-methyl-2-(E)-butenyl 4-diphosphate reductase (ipdp) | 1-hydroxy-2-methyl-2-(E)-butenyl 4-diphosphate + H+ + Nicotinamide adenine dinucleotide - reduced -> H2O + Isopentenyl diphosphate + Nicotinamide adenine dinucleotide | cytosol | 1.17.1.2 | ispH [HP0400] | -
NMNAT: Nicotinamide-nucleotide adenylyltransferase | ATP + H+ + NMN -> Nicotinamide adenine dinucleotide + Diphosphate | cytosol | 2.7.7.18, 2.7.7.1 | HP1337 | -
PMPK: Phosphomethylpyrimidine kinase | 4-Amino-2-methyl-5-phosphomethylpyrimidine + ATP -> 2-Methyl-4-amino-5-hydroxymethylpyrimidine diphosphate + ADP | cytosol | 2.7.4.7 | HP0844 | -
OMBZLM: 2-Octaprenyl-6-methoxy-benzoquinol methylase | 2-Octaprenyl-6-methoxy-1,4-benzoquinol + S-Adenosyl-L-methionine -> 2-Octaprenyl-3-methyl-6-methoxy- 1,4-benzoquinol + S-Adenosyl-L-homocysteine + H+ | cytosol | 2.1.1.201 | ubiE [HP1483] | -
QULNS: Quinolinate synthase | Dihydroxyacetone phosphate + Iminoaspartate -> 2 H2O + Phosphate + Quinolinate | cytosol | 2.5.1.72 | HP1356 | -
NNDPR: Nicotinate-nucleotide diphosphorylase (carboxylating) | 2 H+ + 5-Phospho-alpha-D-ribose 1-diphosphate + Quinolinate -> CO2 + Nicotinate D-ribonucleotide + Diphosphate | cytosol | 2.4.2.19 | HP1355 | -
CPPPGO: Coproporphyrinogen oxidase (O2 required) | Coproporphyrinogen III + 2 H+ + O2 -> 2 CO2 + 2 H2O + Protoporphyrinogen IX | cytosol | 1.3.3.3 | HP0665 and HP1226 | -
PPPGO: Protoporphyrinogen oxidase (aerobic) | 1.5 O2 + Protoporphyrinogen IX -> 3 H2O + Protoporphyrin | cytosol | 1.3.3.4 | HP0381 | -
FCLT: Ferrochelatase | Fe2+ + Protoporphyrin -> 2 H+ + Protoheme | cytosol | 4.99.1.1 | hemH [HP0376] | -
GLUTRR: Glutamyl-tRNA reductase | L-Glutamyl-tRNA(Glu) + H+ + Nicotinamide adenine dinucleotide phosphate - reduced -> L-Glutamate 1-semialdehyde + Nicotinamide adenine dinucleotide phosphate + TRNA (Glu) | cytosol | 1.2.1.70 | hemA [HP0239] | -
G1SAT: Glutamate-1-semialdehyde aminotransferase | L-Glutamate 1-semialdehyde -> 5-Amino-4-oxopentanoate | cytosol | 5.4.3.8 | HP0306 | -
PPBNGS: Porphobilinogen synthase | 2 5-Amino-4-oxopentanoate -> 2 H2O + H+ + Porphobilinogen | cytosol | 4.2.1.24 | HP0163 | -
HMBS: Hydroxymethylbilane synthase | H2O + 4 Porphobilinogen -> Hydroxymethylbilane + 4 Ammonium | cytosol | 2.5.1.61, 4.3.1.8 | hemC [HP0237] | -
UPP3S: Uroporphyrinogen-III synthase | Hydroxymethylbilane -> H2O + Uroporphyrinogen III | cytosol | 4.2.1.75 | hemD [HP1224] | -
UPPDC1: Uroporphyrinogen decarboxylase (uroporphyrinogen III) | 4 H+ + Uroporphyrinogen III -> 4 CO2 + Coproporphyrinogen III | cytosol | 4.1.1.37 | hemE [HP0604] | -
GLUTRS: Glutamyl-tRNA synthetase | ATP + L-Glutamate + TRNA (Glu) -> AMP + L-Glutamyl-tRNA(Glu) + Diphosphate | cytosol | 6.1.1.17, 6.1.1.24 | gltX [HP0643] and gltX [HP0476] | -